One subsystem of Path2Models BMID000000140789, a genome-scale metabolic model of Cyanothece sp. (strain ATCC 51142): 4 reactions and 1 gene.
The model assigns no subsystems; reactions are grouped by the KEGG pathway of their KEGG reaction, so a group may be only a fragment of its pathway. Arrows are two-way because the pipeline did not curate directions.

reaction | equation | compartment | EC | gene rule | PMID
R06883 | H2O + 1,2-bis(4-hydroxyphenyl)propan-2-ol + NAD(+) <=> H(+) + NADH(2-) + bisphenol A + dioxygen | intracellular | 1.14.-.- | cce_1024 | -
R06888 | H2O + 2,3-Bis(4-hydroxyphenyl)-1,2-propanediol + NAD(+) <=> H(+) + NADH(2-) + 2,2-bis(4-hydroxyphenyl)-1-propanol + dioxygen | intracellular | 1.14.-.- | cce_1024 | -
R09102 | Bis(4-hydroxyphenyl)methane <=> Bis(4-hydroxyphenyl)methanol | intracellular | 1.14.-.- | cce_1024 | -
R09104 | 4,4'-Dihydroxybenzophenone <=> 4-Hydroxyphenyl-4-hydroxybenzoate | intracellular | 1.14.-.- | cce_1024 | -

Subsystem: Bisphenol degradation